Generated by homology with MetaCyc database (JunGeng/Microbiota-D3): mevalonate pathway I
Organism: Lactobacillus gasseri ATCC 33323 = JCM 1131
5 reactions and 5 genes.

1. diphosphomevalonate decarboxylase;mevalonate diphosphate decarboxylase (DIPHOSPHOMEVALONTE-DECARBOXYLASE-RXN), EC 4.1.1.33
   ATP + (R)-mevalonate diphosphate -> ADP + CO2 + isopentenyl diphosphate + phosphate  (system)
   Genes: mvaD

2. isopentenyl-diphosphate Delta-isomerase;isopentenyl-diphosphate delta-isomerase;isopentenyl diphosphate isomerase;isopentenyl pyrophosphate isomerase;IPP isomerase (IPPISOM-RXN), EC 5.3.3.2
   isopentenyl diphosphate <-> dimethylallyl diphosphate  (system)
   Genes: fni

3. acetyl-CoA C-acetyltransferase;acetoacetyl-CoA thiolase;acetyl-CoA acetyltransferase;acetoacetyl-CoA beta-ketothiolase (ACETYL-COA-ACETYLTRANSFER-RXN), EC 2.3.1.9
   2 acetyl-CoA <-> acetoacetyl-CoA + coenzyme A  (system)
   Genes: LGAS_RS06750 or LGAS_RS06745

4. hydroxymethylglutaryl CoA synthase;hydroxymethylglutaryl-CoA synthase;hydroxymethyl glutaryl-CoA synthase (HYDROXYMETHYLGLUTARYL-COA-SYNTHASE-RXN), EC 2.3.3.10
   acetoacetyl-CoA + acetyl-CoA + H2O <-> (S)-3-hydroxy-3-methylglutaryl-CoA + coenzyme A + H+  (system)
   Genes: LGAS_RS06740

5. 3-hydroxy-3-methylglutaryl-CoA reductase;3-hydroxy-3-methylglutaryl coenzyme A reductase;3-hydroxy-3-methylglutaryl-coenzyme A reductase;hydroxymethylglutaryl-CoA reductase;3-hydroxy-3methylglutary-CoA reductase (1.1.1.34-RXN), EC 1.1.1.34
   coenzyme A + (R)-mevalonate + 2 NADP+ <-> (S)-3-hydroxy-3-methylglutaryl-CoA + 2 NADPH + 2 H+  (system)
   Genes: LGAS_RS06750 or LGAS_RS06745

Genes: fni, LGAS_RS06740, mvaD, LGAS_RS06750, LGAS_RS06745